biotin biosynthesis I in an organism or community that the file does not name
Subsystem of gapfilled_cpd00254_c0 (C-CoMP-STC/GEM-mit1002), a genome-scale metabolic model of an organism or community that the file does not name. It holds 10 reactions and 7 genes.
The model file names no subsystems; reactions are grouped by the subsystem or pathway that their identifiers have in BiGG, VMH, KEGG or MetaCyc, so a group may be only a fragment of its pathway.

1. rxn41452_c0, EC 2.1.1.197
   S-Adenosyl-L-methionine + Malonyl-acyl-carrierprotein- ⇌ S-Adenosyl-homocysteine + Malonyl-acp-methyl-ester  (cytosol)
   Genes: 1337

2. 3-oxo-glutaryl-[acp] methyl ester synthase
   Malonyl-acyl-carrierprotein- + Malonyl-acp-methyl-ester ⇌ CO2 + ACP + 3-Ketoglutaryl-ACP-methyl-ester  (cytosol)
   Genes: 2453 or 1666

3. 3-oxo-glutaryl-[acp] methyl ester reductase, EC 1.1.1.100
   NADPH + H+ + 3-Ketoglutaryl-ACP-methyl-ester ⇌ NADP + 3-Hydroxyglutaryl-ACP-methyl-ester  (cytosol)
   Genes: 1664

4. RXN-11477, EC 4.2.1.59
   3-Hydroxyglutaryl-ACP-methyl-ester → H2O + Enoylglutaryl-ACP-methyl-esters  (cytosol)
   Genes: 988

5. RXN-11478, EC 1.3.1.10
   NADPH + H+ + Enoylglutaryl-ACP-methyl-esters ⇌ NADP + Glutaryl-ACP-methyl-esters  (cytosol)
   Genes: 3377

6. RXN-11479, EC 2.3.1.41
   Malonyl-acyl-carrierprotein- + Glutaryl-ACP-methyl-esters → CO2 + ACP + 3-Ketopimeloyl-ACP-methyl-esters  (cytosol)
   Genes: 2453

7. 3-oxo-pimeloyl-[acp] methyl ester reductase, EC 1.1.1.100
   NADPH + H+ + 3-Ketopimeloyl-ACP-methyl-esters ⇌ NADP + 3-hydroxypimeloyl-ACP-methyl-esters  (cytosol)
   Genes: 1664

8. RXN-11481, EC 4.2.1.59
   3-hydroxypimeloyl-ACP-methyl-esters → H2O + Enoylpimeloyl-ACP-methyl-esters  (cytosol)
   Genes: 988

9. RXN-11482, EC 1.3.1.10
   NADPH + H+ + Enoylpimeloyl-ACP-methyl-esters ⇌ NADP + O-[S-(6-methoxycarbonylhexanoyl)pantetheine-4'-phosphoryl]-L-serine(1-) residue  (cytosol)
   Genes: 3377

10. biotin synthase, EC 2.8.1.6
   2 S-Adenosyl-L-methionine + L-Cysteine + Dethiobiotin → L-Alanine + 2 L-Methionine + BIOT + 2 5'-Deoxyadenosine  (cytosol)
   Genes: 1335

Genes: 1664, 3377, 988, 2453, 1666, 1337, 1335